filtered-Reactions.tbl (DriesClose/Validation-PaRMMoSaHN): biotin-carboxyl carrier protein assembly
Organism: an organism or community that the file does not name
6 reactions and 7 genes.

- Acetyl-CoA + carboxybiotin -> Malonyl-CoA + BIOT in the cytosol. Acetyl-CoA carbon-dioxide ligase (EC 2.1.3.15), encoded by KMAKEL_15500 or KMAKEL_19625.
- ATP + BIOT -> PPi + Biotinyl-5-AMP in the cytosol. Biotin:CoA ligase (AMP-forming) (EC 6.3.4.15), encoded by KMAKEL_06690 or KMAKEL_07560.
- Biotinyl-5-AMP + Apo-[carboxylase] -> H+ + AMP + Holo-[carboxylase] in the cytosol. Biotinyl-5'-AMP:apo-[carboxylase] ligase (AMP-forming) (EC 6.3.4.15), encoded by KMAKEL_06690 or KMAKEL_07560.
- ATP + H2CO3 + Holo-[carboxylase] -> H+ + ADP + Phosphate + Carboxybiotin-carboxyl-carrier protein in the cytosol. biotin-carboxyl-carrier-protein:carbon-dioxide ligase (ADP-forming) (EC 6.3.4.14), encoded by KMAKEL_01430 or KMAKEL_15495 or KMAKEL_19630.
- Acetyl-CoA + Carboxybiotin-carboxyl-carrier protein -> Malonyl-CoA + Holo-[carboxylase] in the cytosol. Acetyl-CoA:carbon-dioxide ligase (ADP-forming) (EC 2.1.3.15), encoded by KMAKEL_15500 or KMAKEL_19625.
- ATP + BIOT + Apo-[acetyl-CoA carboxylase] -> H+ + AMP + PPi + Holo-[acetyl-CoA carboxylase] in the cytosol. Biotin:apo-[acetyl-CoA:carbondioxide ligase (ADP-forming)] ligase (AMP-forming) (EC 6.3.4.15), encoded by KMAKEL_06690 or KMAKEL_07560.